guanosine ribonucleotides de novo biosynthesis in an organism or community that the file does not name
Subsystem of Generated by homology with MetaCyc database (JunGeng/Microbiota-D3), a genome-scale metabolic model of an organism or community that the file does not name. It holds 4 reactions and 6 genes.

- IMP + NAD+ + H2O <-> NADH + H+ + XMP in the system. IMP dehydrogenase;inosine-5'-monophosphate dehydrogenase;inosine 5'-monophosphate dehydrogenase (EC 1.1.1.205), encoded by WP_002576111.1 or WP_002578189.1. Rhea 11711; KEGG R01130.
- ATP + L-glutamine + H2O + XMP -> AMP + L-glutamate + GMP + diphosphate + 2 H+ in the system. GMP synthase;xanthosine-5'-phosphate:L-glutamine amido-ligase (AMP-forming) (EC 6.3.5.2), encoded by WP_002575899.1 or WP_002577320.1. Rhea 11681; KEGG R01231.
- ATP + GMP <-> ADP + GDP in the system. GMP kinase;guanylate kinase (EC 2.7.4.8), encoded by WP_002567514.1. Rhea 20780; KEGG R00332.
- ATP + GDP -> ADP + GTP in the system. GDP kinase (EC 2.7.4.6), encoded by WP_002566493.1. Rhea 27687; KEGG R00330.

Genes: WP_002576111.1, WP_002578189.1, WP_002567514.1, WP_002575899.1, WP_002577320.1, WP_002566493.1